AGORA2 Cutibacterium acnes HL059PA1: Lysine metabolism
Organism: Cutibacterium acnes HL059PA1
14 reactions and 16 genes.

1. Lysine biosynthesis AAA pathway 2/AcetylCoA to Lysine (ACCOALYS2)
   N2-Acetyl-L-aminoadipyl-delta-phosphate + NADPH => N2-Acetyl-L-aminoadipate semialdehyde + NADP+ + phosphate  (cytosol)
   Genes: WP_002517116.1 or HMPREF9589_RS02790

2. N2-(D-1-carboxylethyl)-L-lysine:NADP+ oxidoreductase (L-lysine-forming) (CELYSOR)
   H2O + Lysopine + NADP+ <=> H+ + L-lysine + NADPH + Pyruvate  (cytosol)
   Genes: WP_002517422.1 or HMPREF9589_RS02785

3. 4-hydroxy-tetrahydrodipicolinate synthase (4HTHDS)
   L-Aspartate 4-semialdehyde + Pyruvate <=> 4-hydroxy-tetrahydrodipicolinate + H2O + H+  (cytosol)
   Genes: 765091.3.2209.peg

4. 4-hydroxy-tetrahydrodipicolinate reductase (4HTHDR)
   4-hydroxy-tetrahydrodipicolinate + H+ + NADH <=> H2O + NAD+ + 2,3,4,5-Tetrahydrodipicolinate  (cytosol)
   Genes: 765091.3.436.peg

5. L,L-diaminopimelate aminotransferase (26DAPLLAT), EC 2.6.1.83
   LL-2,6-Diaminoheptanedioate + 2-Oxoglutarate <=> L-glutamate + H2O + H+ + 2,3,4,5-Tetrahydrodipicolinate  (cytosol)
   Genes: 765091.3.1614.peg

6. succinyldiaminopimelate transaminase (SDPTA), EC 2.6.1.17
   2-Oxoglutarate + N-Succinyl-LL-2,6-diaminoheptanedioate <=> L-glutamate + N-Succinyl-2-L-amino-6-oxoheptanedioate  (cytosol)
   Genes: 765091.3.2195_10.peg

7. 2,3,4,5-Tetrahydrodipicolinate:NAD+ oxidoreductase (THDPOR)
   NAD+ + 2,3,4,5-Tetrahydrodipicolinate <=> 2,3-Dihydrodipicolinate + H+ + NADH  (cytosol)
   Genes: WP_002518511.1

8. dihydrodipicolinate reductase (NADPH) (DHDPRy), EC 1.3.1.26
   2,3-Dihydrodipicolinate + H+ + NADPH => NADP+ + 2,3,4,5-Tetrahydrodipicolinate  (cytosol)
   Genes: WP_002518511.1

9. tetrahydrodipicolinate succinylase (THDPS), EC 2.3.1.117
   H2O + Succinyl-CoA + 2,3,4,5-Tetrahydrodipicolinate => CoA + N-Succinyl-2-L-amino-6-oxoheptanedioate  (cytosol)
   Genes: 765091.3.2197.peg

10. N-acetyl-L,L-diaminopimelate deacetylase (DAPDA), EC 3.5.1.47
   H2O + N6-Acetyl-LL-2,6-diaminoheptanedioate <=> LL-2,6-Diaminoheptanedioate + Acetate  (cytosol)
   Genes: 765091.3.1081_17.peg

11. diaminopimelate epimerase (DAPE), EC 5.1.1.7
   LL-2,6-Diaminoheptanedioate <=> meso-2,6-Diaminoheptanedioate  (cytosol)
   Genes: HMPREF9589_RS06070 or WP_002524993.1

12. diaminopimelate decarboxylase (DAPDC), EC 4.1.1.20
   meso-2,6-Diaminoheptanedioate + H+ => CO2 + L-lysine  (cytosol)
   Genes: 765091.3.2153_21.peg

13. succinyl-diaminopimelate desuccinylase (SDPDS), EC 3.5.1.18
   H2O + N-Succinyl-LL-2,6-diaminoheptanedioate => LL-2,6-Diaminoheptanedioate + Succinate  (cytosol)
   Genes: 765091.3.2203.peg

14. rxn01421 (r0396)
   2-oxoadipate(2-) + NAD+ + Ammonium <=> 2-aminomuconate(2-) + H2O + H+ + NADH  (cytosol)
   Genes: WP_002525094.1

Genes: 765091.3.1614.peg, 765091.3.436.peg, 765091.3.2209.peg, WP_002517116.1, HMPREF9589_RS02790, WP_002517422.1, HMPREF9589_RS02785, 765091.3.1081_17.peg, 765091.3.2153_21.peg, HMPREF9589_RS06070, WP_002524993.1, WP_002518511.1, 765091.3.2203.peg, 765091.3.2195_10.peg, 765091.3.2197.peg, WP_002525094.1